One subsystem of AGORA2 Streptococcus pneumoniae BS458, a genome-scale metabolic model of Streptococcus pneumoniae BS458, version 2.01: 3 reactions and 4 genes.

1. 2-Oxobutanoate formate lyase, EC 2.3.1.54
   2-Oxobutanoate + CoA => Formate + Propanoyl-CoA  (cytosol)
   Genes: CGSSPBS458_RS06230 or CGSSPBS458_RS00620

2. Phosphate acetyltransferase, EC 2.3.1.8
   phosphate + Propanoyl-CoA => CoA + Propanoyl phosphate  (cytosol)
   Genes: CGSSPBS458_RS05580

3. Propionate kinase, EC 2.7.2.1
   ADP + Propanoyl phosphate <=> ATP + Propionate  (cytosol)
   Genes: CGSSPBS458_RS04280

Subsystem: Propanoate metabolism